blankName (saracardoso/Metabolic_Models): Metabolism of other amino acids
Organism: Homo sapiens
12 reactions and 9 genes.

- ATP + H+ + selenate → adenylylselenate + PPi in the cytosol. MAR07128 (EC 2.7.7.4), encoded by PAPSS1 or PAPSS2.
- adenylylselenate + ATP → 3-phosphoadenylylselenate + ADP + H+ in the cytosol. MAR07129 (EC 2.7.1.25), encoded by PAPSS1 or PAPSS2.
- 3-phosphoadenylylselenate + NADPH → H+ + NADP+ + PAP + selenite in the cytosol. MAR07130, no gene assigned.
- 4 H+ + 3 NADPH + selenite ⇌ 3 H2O + 3 NADP+ + selenide in the cytosol. MAR07131 (EC 1.8.1.9), encoded by TXNRD2 or TXNRD3 or TXNRD1.
- alanine + H+ + pyridoxal-phosphate + selenide ⇌ pyridoxine-phosphate + selenocysteine in the cytosol. MAR07133 (EC 4.4.1.16), encoded by SCLY.
- H+ + SAH + se-methyl-L-selenocysteine ⇌ SAM + selenocysteine in the cytosol. MAR07140 (EC 2.1.1.9), no gene assigned.
- H2O + selenomethionine ⇌ 2-oxobutyrate + H+ + methaneselenol + NH3 in the cytosol. MAR07137 (EC 4.4.1.1), encoded by CTH.
- H2O + se-methyl-L-selenocysteine → H+ + methaneselenol + NH3 + pyruvate in the cytosol. MAR07141 (EC 4.4.1.16), encoded by SCLY.
- D-alanine + H2O + O2 → H+ + H2O2 + NH3 + pyruvate in the peroxisome. MAR07647 (EC 1.4.3.3), encoded by DAO. Closed in the default model.
- D-arginine + H2O + O2 → 5-guanidino-2-oxopentanoate + H+ + H2O2 + NH3 in the peroxisome. MAR08689 (EC 1.4.3.3), encoded by DAO.
- D-ornithine + H2O + O2 → 5-amino-2-oxopentanoic acid + H+ + H2O2 + NH3 in the peroxisome. MAR08690 (EC 1.4.3.3), encoded by DAO.
- H+ + hypotaurine + NADH + O2 → H2O + NAD+ + taurine in the cytosol. MAR13083, encoded by FMO1. PMID 32156684.